1283.980 (emmamglass/PATHGENN): Cysteine and methionine metabolism
Organism: Staphylococcus haemolyticus
25 reactions and 29 genes.
The model file names no subsystems; reactions are grouped by the subsystem or pathway that their identifiers have in BiGG, VMH, KEGG or MetaCyc, so a group may be only a fragment of its pathway.
The model names genes by KEGG entries, such as sha:SH2636. These are probably homologs, not this organism's own genes.

1. L-Cystine L-Cysteine-Lyase (Deaminating), EC 4.4.1.1, 4.4.1.8
   L-Cystine + H2O <-> Thiocysteine + NH3 + Pyruvate  (cytosol)
   Genes: sha:SH2636 or sha:SH2548 or tta:Theth_1508 or shh:ShL2_00144

2. Homoserine O-Succinyltransferase, EC 2.3.1.46
   L-Homoserine + Succinyl-CoA -> CoA + O-Succinyl-L-homoserine  (cytosol)
   Genes: mmil:sm9_0876 or ssyi:EKG83_28255 or sha:SH0011

3. METBALT-RXN, EC 2.5.1.48, 4.3.1.-
   O-Succinyl-L-homoserine + H2O -> 2-Oxobutyrate + NH3 + Succinate + H+  (cytosol)
   Genes: sha:SH2635

4. O-Succinylhomoserine (Thiol)-Lyase, EC 2.5.1.48, 4.2.99.9
   L-Cysteine + O-Succinyl-L-homoserine -> Succinate + H+ + (2R)-2-azaniumyl-4-{[(2R)-2-azaniumyl-2-carboxylatoethyl]sulfanyl}butanoate  (cytosol)
   Genes: sha:SH2635

5. Beta-cystathionase, EC 4.4.1.8
   (2R)-2-azaniumyl-4-{[(2R)-2-azaniumyl-2-carboxylatoethyl]sulfanyl}butanoate + H2O -> Homocysteine + NH3 + Pyruvate  (cytosol)
   Genes: sha:SH2636 or tta:Theth_1508 or shh:ShL2_00144

6. 5-Methyltetrahydrofolate:L-homocysteine S-methyltransferase, EC 2.1.1.13
   5-Methyltetrahydrofolate + Homocysteine <-> L-Methionine + Tetrahydrofolate  (cytosol)
   Genes: daa:AKL17_2636 or sagr:SAIL_20510

7. 2-keto-4-methylthiobutyrate transamination, EC 2.6.1.5, 2.6.1.57
   4-methylthio 2-oxobutyrate + L-Glutamate <-> 2-Oxoglutarate + L-Methionine  (cytosol)
   Genes: shh:ShL2_00393 or mdv:C5Q96_00430

8. L-Cysteate:2-oxoglutarate aminotransferase, EC 2.6.1.1
   L-Cysteate + 2-Oxoglutarate <-> 3-Sulfopyruvate + L-Glutamate  (cytosol)
   Genes: got:AXE85_04365

9. 3-Sulfino-L-Alanine:2-Oxoglutarate Aminotransferase, EC 2.6.1.1
   3-Sulfinoalanine + 2-Oxoglutarate <-> 3-Sulfinopyruvate + L-Glutamate  (cytosol)
   Genes: got:AXE85_04365

10. CGT, EC 2.6.1.1, 2.6.1.3
   L-Glutamate + Mercaptopyruvate <-> 2-Oxoglutarate + L-Cysteine  (cytosol)
   Genes: got:AXE85_04365

11. L-Cysteine Hydrogen-Sulfide-Lyase (Deaminating; Pyruvate-Forming), EC 4.1.99.1, 4.4.1.1, 4.4.1.28
   L-Cysteine + H2O -> H2S + NH3 + Pyruvate + H+  (cytosol)
   Genes: sha:SH2636 or sha:SH2548 or tta:Theth_1508 or shh:ShL2_00144

12. O-Acetyl-L-Homoserine:Hydrogen Sulfide S-(3-Amino-3-Carboxypropyl)Transferase, EC 2.5.1.49, 4.2.99.10
   H2S + O-Acetyl-L-homoserine -> Acetate + Homocysteine  (cytosol)
   Genes: shh:ShL2_00491 or gfe:Gferi_06120

13. 5-Methyltetrahydropteroyltriglutamate---Homocysteine S-Methyltransferase, EC 2.1.1.14
   Homocysteine + 5-Methyltetrahydropteroyltri-L-glutamate -> L-Methionine + Tetrahydropteroyltri-L-glutamate  (cytosol)
   Genes: sha:SH2638 or shh:ShL2_02072

14. L-methionine:oxidized-thioredoxin S-oxidoreductase, EC 1.8.4.13, 1.8.4.14
   H2O + L-Methionine + trdox <-> L-Methionine S-oxide + trdrd  (cytosol)
   Genes: sha:SH1207

15. Methionine Adenosyltransferase, EC 2.5.1.6
   H2O + ATP + L-Methionine -> Phosphate + PPi + S-Adenosyl-L-methionine + H+  (cytosol)
   Genes: shh:ShL2_01023

16. DNA (cytosine-5-)-methyltransferase, EC 2.1.1.37
   DNA cytosine + S-Adenosyl-L-methionine <-> DNA 5-methylcytosine + S-Adenosyl-homocysteine + H+  (cytosol)
   Genes: ank:AnaeK_3948

17. S-Adenosyl-L-homocysteine homocysteinylribohydrolase, EC 3.2.2.9
   H2O + S-Adenosyl-homocysteine <-> S-Ribosylhomocysteine + Adenine  (cytosol)
   Genes: shh:ShL2_01198

18. 5'-methylthioadenosine nucleosidase, EC 3.2.2.16, 3.2.2.9
   5-Methylthioadenosine + H2O <-> 5-Methylthio-D-ribose + Adenine  (cytosol)
   Genes: shh:ShL2_01198

19. S-(5-deoxy-D-ribos-5-yl)-L-homocysteine homocysteine-lyase[(4S)-4,5-dihydroxypentan-2,3-dione-forming], EC 4.4.1.21
   S-Ribosylhomocysteine -> N-(3-Oxododecanoyl)homoserine lactone + Homocysteine  (cytosol)
   Genes: sha:SH0901

20. Cysteine Synthase, EC 2.5.1.47, 2.5.1.65
   H2S + O-Acetyl-L-serine -> Acetate + L-Cysteine  (cytosol)
   Genes: laca:LAC1533_0130 or sha:SH2497

21. O-Acetyl-L-Homoserine Succinate-Lyase (Adding Cysteine), EC 2.5.1.48
   O-Acetyl-L-homoserine + L-Cysteine -> Acetate + H+ + Cystathionine  (cytosol)
   Genes: sha:SH2635

22. Acetyl-CoA:L-homoserine O-acetyltransferase, EC 2.3.1.31
   Acetyl-CoA + L-Homoserine -> CoA + O-Acetyl-L-homoserine  (cytosol)
   Genes: mmil:sm9_0876 or ssyi:EKG83_28255 or sha:SH0011

23. Serine Acetyltransferase, EC 2.3.1.30
   L-Serine + Acetyl-CoA <-> CoA + O-Acetyl-L-serine  (cytosol)
   Genes: sha:SH2480 or mpl:Mpal_1220

24. 3-Mercaptolactate:NAD+ oxidoreductase, EC 1.1.1.27
   3-Mercaptolactate + NAD <-> Mercaptopyruvate + NADH + H+  (cytosol)
   Genes: shh:ShL2_00421

25. L-Serine hydro-lyase (deaminating), EC 4.3.1.17
   L-Serine <-> Dehydroalanine + H2O  (cytosol)
   Genes: sha:SH0539 or sha:SH0538

Genes: sha:SH2636, sha:SH2548, tta:Theth_1508, shh:ShL2_00144, sha:SH2635, sha:SH0901, mmil:sm9_0876, ssyi:EKG83_28255, sha:SH0011, ank:AnaeK_3948, daa:AKL17_2636, sagr:SAIL_20510, shh:ShL2_00491, gfe:Gferi_06120, sha:SH2638, shh:ShL2_02072, shh:ShL2_00393, mdv:C5Q96_00430, sha:SH2480, mpl:Mpal_1220, sha:SH1207, laca:LAC1533_0130, sha:SH2497, shh:ShL2_01023, shh:ShL2_01198, shh:ShL2_00421, got:AXE85_04365, sha:SH0539, sha:SH0538